AGORA2 Salmonella enterica subsp enterica serovar Bareilly str 07 0873: Xenobiotics metabolism
Organism: Salmonella enterica subsp enterica serovar Bareilly str 07 0873
48 reactions and 39 genes.

1. alcophosphamide:NAD+ oxidoreductase
   Aldophosphamide + H+ + NADH ⇌ Alcophosphamide + NAD+  (cytosol)
   Genes: L091_RS0100660 or L091_RS0120510 or WP_000864924.1 or WP_000152551.1

2. 2-carboxybenzaldehyde dehydrogenase
   H2O + NAD+ + o-Formylbenzoic acid ⇌ 2 H+ + NADH + Phthalate  (cytosol)
   Genes: L091_RS0110645 or WP_000799937.1 or WP_001289138.1

3. 2-Hydroxy-6-oxo-6-(2-carboxyphenyl)-hexa-2,4-dienoate hydrolase
   2-Hydroxy-6-oxo-6-(2-carboxyphenyl)-hexa-2,4-dienoate + H2O ⇌ H+ + 2-Oxopent-4-enoate + Phthalate  (cytosol)
   Genes: L091_RS0108125

4. 2-Hydroxy-6-oxo-(2-aminophenyl)-hexa-2,4-dienoate benzoylhydrolase
   2-Hydroxy-6-oxo-(2-aminophenyl)-hexa-2,4-dienoate + H2O ⇌ anthranilate + H+ + 2-Oxopent-4-enoate  (cytosol)
   Genes: L091_RS0108125

5. 2-Hydroxy-6-oxo-octa-2,4-dienoate acylhydrolase
   2-Hydroxy-6-oxo-octa-2,4-dienoate + H2O ⇌ H+ + 2-Oxopent-4-enoate + Propionate  (cytosol)
   Genes: L091_RS0108125

6. 2-chloro-2,5-dihydro-5-oxofuran-2-acetate lyase
   H+ + 2,3,5-Trichloro-cis,cis-muconate ⇌ Hydrochloric Acid + 2,5-Dichloro-carboxymethylenebut-2-en-4-olide  (cytosol)
   Genes: WP_001129708.1

7. 3-Chloro-cis,cis-muconate cycloisomerisation
   3-Chloro-cis,cis-muconate + H+ ⇌ Hydrochloric Acid + 4-Carboxymethylenebut-2-en-4-olide  (cytosol)
   Genes: WP_001129708.1

8. 2,5-Dichloro-cis,cis-muconate synthase
   Hydrochloric Acid + trans-2-Chlorodienelactone ⇌ 2,5-Dichloro-cis,cis-muconate + H+  (cytosol)
   Genes: WP_001129708.1

9. Dichloromethane chloride-lyase (chloride-hydrolysing)
   Dichloromethane + H2O ⇌ 2 Hydrochloric Acid + formaldehyde  (cytosol)
   Genes: WP_024155842.1 or L091_RS0116095 or L091_RS0122550

10. formaldehyde:NAD+ oxidoreductase (mycothiol-formylating)
   formaldehyde + Mycothiol + NAD+ ⇌ H+ + NADH + S-Formylmycothiol  (cytosol)
   Genes: WP_000799937.1 or L091_RS0110645 or WP_001289138.1

11. Cyclohexylamine:oxygen oxidoreductase (deaminating)
   Cyclohexylamine + H2O + O2 → Cyclohexanone + Hydrogen peroxide + Ammonium  (cytosol)
   Genes: L091_RS0117420 or WP_000989180.1

12. cyclohexane-1,2-dione acylhydrolase (decyclizing)
   6-Oxohexanoate + H+ ⇌ Cyclohexan-1,2-dione + H2O  (cytosol)
   Genes: L091_RS0106725

13. Cyanohydrin benzaldehyde-lyase
   Cyanohydrin ⇌ hydrogen cyanide + Ketone  (cytosol)
   Genes: WP_001186140.1

14. cis-2-Chloro-4-carboxymethylenebut-2-en-1,4-olide cis-trans-isomerase
   cis-2-Chlorodienelactone ⇌ trans-2-Chlorodienelactone  (cytosol)
   Genes: L091_RS0106730

15. cis-3-Chloro-2-propene-1-ol:NAD+ oxidoreductase
   cis-3-Chloro-2-propene-1-ol + NAD+ ⇌ cis-3-Chloroallyl aldehyde + H+ + NADH  (cytosol)
   Genes: WP_000152551.1 or WP_000864924.1 or L091_RS0120510 or L091_RS0100660

16. Cephalosporin-C acetylhdrolase
   Cephalosporin C + H2O ⇌ Acetate + Deacetylcephalosporin C + H+  (cytosol)
   Genes: WP_000213959.1

17. 2,2-Dialkylglycine carboxylyase(amino-transferring)
   2,2-Dialkylglycine + 2 H+ + Pyruvate ⇌ L-alanine + CO2 + Dialkyl ketone  (cytosol)
   Genes: WP_000780208.1

18. Malonyl-CoA:3,4-dichloroaniline N-malonyltransferase
   3,4-Dichloroaniline + Malonyl-CoA ⇌ N-(3,4-Dichlorophenyl)-malonamate + CoA  (cytosol)
   Genes: WP_000200321.1 or L091_RS0120590

19. 5,6-dihydro-5-fluorouracil amidohydrolase
   5,6-Dihydro-5-fluorouracil + H2O ⇌ alpha-Fluoro-beta-ureidopropionic acid + H+  (cytosol)
   Genes: L091_RS0116870

20. 5-deoxy-5-fluorocytidine aminohydrolase
   5-Deoxy-5-fluorocytidine + H2O + H+ ⇌ 5-Deoxy-5-fluorouridine + Ammonium  (cytosol)
   Genes: L091_RS0118775

21. N-Formimino-L-aspartate iminohydrolase
   H2O + N-Formimino-L-aspartate ⇌ N-Formyl-L-aspartate + Ammonium  (cytosol)
   Genes: L091_RS0118850

22. ATP:5-fluorodeoxyuridine 5-phosphotransferase
   5-Fluorodeoxyuridine + ATP ⇌ 5-Fluorodeoxyuridine monophosphate + ADP  (cytosol)
   Genes: WP_001173663.1

23. 5-fluoromuconolactone lyase (decyclizing)
   2-Fluoro-cis,cis-muconate + H+ ⇌ 5-Fluoromuconolactone  (cytosol)
   Genes: WP_001129708.1

24. ATP:5-fluorouridine 5-phosphotransferase
   5-Fluorouridine + ATP ⇌ 5-Fluorouridine monophosphate + ADP  (cytosol)
   Genes: L091_RS0123760 or WP_023238798.1

25. 5-fluorouridine monophosphate:diphosphate phospho-alpha-D-ribosyl-transferase
   5-Fluorouracil + H+ + 5-Phospho-alpha-D-ribose 1-diphosphate ⇌ 5-Fluorouridine monophosphate + Diphosphate  (cytosol)
   Genes: WP_000334205.1 or L091_RS0113725

26. ATP:guanidinoethyyl-methyl-phosphate phosphotransferase
   ATP + Guanidinoethyl methyl phosphate ⇌ ADP + H+ + N-Phosphoguanidinoethyl methyl phosphate  (cytosol)
   Genes: WP_000529555.1 or L091_RS0116995

27. Trichloroethanol:NAD+ Oxidoreductase, EC 1.1.1.1
   Chloral Hydrate + H+ + NADH → Trichloroethanol + H2O + NAD+  (cytosol)
   Genes: WP_000152551.1 or WP_000864924.1 or L091_RS0120510 or L091_RS0100660
   KEGG R07105

28. 4-Hydroxymethylsalicylaldehyde: NAD+ Oxidoreductase
   2-Hydroxy-4-hydroxymethyl-benzaldehyde + H2O + NAD+ ⇌ 4-Hydroxymethylsalicylate + 2 H+ + NADH  (cytosol)
   Genes: L091_RS0110645 or WP_000799937.1 or WP_001289138.1

29. 1-Hydroxy-2-naphthaldehyde: NAD+ Oxidoreductase
   1-Hydroxy-2-naphthaldehyde + H2O + NAD+ ⇌ 1-Hydroxy-2-naphthoate + 2 H+ + NADH  (cytosol)
   Genes: WP_000799937.1 or L091_RS0110645 or WP_001289138.1

30. 2-hydroxy-6-oxocyclohexane-1-carbonyl-CoA hydrolase (decyclizing)
   6-Oxo-2-hydroxycyclohexane-1-carboxyl-CoA + H2O ⇌ 3-Hydroxypimelyl-CoA + H+  (cytosol)
   Genes: L091_RS0113140 or WP_000425488.1

31. 6-oxocyclohex-1-ene-1-carbonyl-CoA hydrolase (decyclizing)
   6-Ketoxycyclohex-1-ene-1-carboxyl-CoA + 2 H2O ⇌ 3-Hydroxypimelyl-CoA + H+  (cytosol)
   Genes: L091_RS0108125

32. 4-hydroxy-5-phenyltetrahydro-1,3-oxazin-2-one:NAD+ oxidoreductase
   4-Hydroxy-5-phenyltetrahydro-1,3-oxazin-2-one + NAD+ ⇌ 5-Phenyl-1,3-oxazinane-2,4-dione + H+ + NADH  (cytosol)
   Genes: WP_000152551.1 or WP_000864924.1 or L091_RS0120510 or L091_RS0100660

33. 3-Isopropylbut-3-enoyl-CoA thioesterase
   3-Isopropylbut-3-enoyl-CoA + H2O ⇌ 3-Isopropylbut-3-enoic acid + CoA + 2 H+  (cytosol)
   Genes: L091_RS0113140 or WP_000425488.1

34. 4-Isopropenyl-2-oxy-cyclohexanecarboxyl-CoA Hydrolase
   4-Isopropenyl-2-ketocyclohexane-1-carboxyl-CoA + H2O ⇌ 3-Isopropenylpimelyl-CoA + H+  (cytosol)
   Genes: L091_RS0108125

35. 2-Ketocyclohexane-1-carboxyl-CoA Hydrolase
   2-Oxocyclohexane-1-carbonyl-CoA + H2O ⇌ 2 H+ + Pimeloyl-CoA  (cytosol)
   Genes: WP_000425488.1 or L091_RS0113140

36. ATP:5-methyldeoxycytidine-5-phosphate phosphotransferase
   ATP + Deoxy-5-methylcytidylate ⇌ 5-Methyldeoxycytidine diphosphate + ADP  (cytosol)
   Genes: WP_000224567.1

37. 3-Methylsalicylaldehyde: NAD+ Oxidoreductase
   H2O + 2-Hydroxy-3-methylbenzaldehyde + NAD+ ⇌ 3-Methylsalicylate + 2 H+ + NADH  (cytosol)
   Genes: WP_000799937.1 or L091_RS0110645 or WP_001289138.1

38. 1-Naphthaldehyde: NAD+ Oxidoreductase
   1-Naphthaldehyde + H2O + NAD+ ⇌ alpha-Naphthoic acid + 2 H+ + NADH  (cytosol)
   Genes: WP_001289138.1 or WP_000799937.1 or L091_RS0110645

39. 2-Naphthaldehyde: NAD+ Oxidoreductase
   2-Naphthaldehyde + H2O + NAD+ ⇌ beta-Naphthoic acid + 2 H+ + NADH  (cytosol)
   Genes: WP_001289138.1 or L091_RS0110645 or WP_000799937.1

40. 6-Oxo-2-hydroxy-7-(4-chlorophenyl)-3,8,8-trichloroocta-2E,4E,7E-trienoate hydrolase
   6-Oxo-2-hydroxy-7-(4-chlorophenyl)-3,8,8-trichloroocta-2E,4E,7E- trienoate + H2O ⇌ 2-(4-Chlorophenyl)-3,3-dichloropropenoate + H+ + 2-Hydroxy-3-chloropenta-2,4-dienoate  (cytosol)
   Genes: L091_RS0108125

41. Penicillin hydrolase
   H2O + Penicillin ⇌ H+ + Penicilloic acid  (cytosol)
   Genes: L091_RS0116870

42. Penicillin G Hydrolase
   H2O + Penicillin G → Benzylpenicilloic acid + H+  (cytosol)
   Genes: L091_RS0116870

43. Paraoxon Hydrolase
   H2O + Paraoxon ⇌ 4-nitrophenolate + Diethylphosphoric acid + H+  (cytosol)
   Genes: L091_RS0119320 or WP_001736024.1

44. Parathion Hydrolase
   H2O + Parathion ⇌ 4-nitrophenolate + Diethylthiophosphoric acid + H+  (cytosol)
   Genes: WP_001736024.1 or L091_RS0119320

45. 2-phenyl-1,3-propanediol monocarbamate:NAD+ oxidoreductase
   2-Phenyl-1,3-propanediol monocarbamate + NAD+ ⇌ 3-Carbamoyl-2-phenylpropionaldehyde + H+ + NADH  (cytosol)
   Genes: L091_RS0100660 or L091_RS0120510 or WP_000864924.1 or WP_000152551.1

46. trans-3-Chloro-2-propene-1-ol:NAD+ oxidoreductase
   NAD+ + trans-3-Chloro-2-propene-1-ol ⇌ H+ + NADH + trans-3-Chloroallyl aldehyde  (cytosol)
   Genes: L091_RS0100660 or L091_RS0120510 or WP_000864924.1 or WP_000152551.1

47. 6-thioinosine 5-monophosphate:NAD+ oxidoreductase
   6-Thioinosine 5-monophosphate + H2O + NAD+ ⇌ 6-Thioxanthine 5-monophosphate + H+ + NADH  (cytosol)
   Genes: WP_000944174.1

48. ATP:viomycin O-phosphotransferase
   ATP + Viomycin ⇌ ADP + H+ + O-Phosphoviomycin  (cytosol)
   Genes: L091_RS0111785 or WP_000002900.1

Genes: L091_RS0100660, L091_RS0120510, WP_000864924.1, WP_000152551.1, L091_RS0110645, WP_000799937.1, WP_001289138.1, WP_001129708.1, L091_RS0117420, WP_000989180.1, L091_RS0106725, WP_001186140.1, L091_RS0106730, WP_000213959.1, WP_000780208.1, WP_000200321.1, L091_RS0120590, WP_024155842.1, L091_RS0116095, L091_RS0122550, L091_RS0116870, L091_RS0118775, L091_RS0118850, WP_001173663.1, L091_RS0123760, WP_023238798.1, WP_000334205.1, L091_RS0113725, WP_000529555.1, L091_RS0116995, L091_RS0108125, L091_RS0113140, WP_000425488.1, WP_000224567.1, L091_RS0119320, WP_001736024.1, WP_000944174.1, L091_RS0111785, WP_000002900.1